A KEGG organism pathway
Organism: Pantoea sp. PSNIH1 (Prokaryotes > Bacteria > Enterobacteria > Pantoea)
The steps and any description are KEGG's general ones. This genome's genes are matched to them by orthology.

[Reaction sequence 1 (genes listed for only part of it)]
Step 1: Sulfur-carrier protein => Adenylyl-[sulfur-carrier protein]. Reaction R07459. No gene is listed for this step.
Step 2: Adenylyl-[sulfur-carrier protein] => Thiocarboxy-[sulfur-carrier protein]. [Enzyme]-S-sulfanylcysteine + Adenylyl-[sulfur-carrier protein] + Reduced acceptor <=> AMP + Thiocarboxy-[sulfur-carrier protein] + [Enzyme]-cysteine + Acceptor (R07461, EC 2.8.1.4). Catalysed by tRNA uracil 4-sulfurtransferase: PSNIH1_09505.
Step 3: New starting compound: Glycine => Iminoglycine. Glycine + Oxygen <=> Iminoglycine + Hydrogen peroxide (R07463, EC 1.4.3.19). Catalysed by glycine oxidase: PSNIH1_p01290.
Step 4: 1-Deoxy-D-xylulose 5-phosphate + Iminoglycine + Thiocarboxy-[sulfur-carrier protein] => 2-[(2R,5Z)-2-Carboxy-4-methylthiazol-5(2H)-ylidene]ethyl phosphate. 1-Deoxy-D-xylulose 5-phosphate + Iminoglycine + Thiocarboxy-[sulfur-carrier protein] <=> 2-[(2R,5Z)-2-Carboxy-4-methylthiazol-5(2H)-ylidene]ethyl phosphate + Sulfur-carrier protein + 2 H2O (R10247, EC 2.8.1.10). Catalysed by thiazole synthase: PSNIH1_p01280.
Step 5: 2-[(2R,5Z)-2-Carboxy-4-methylthiazol-5(2H)-ylidene]ethyl phosphate => 2-(2-Carboxy-4-methylthiazol-5-yl)ethyl phosphate. Reaction R09977. No gene is listed for this step.
Step 6: New starting compound: Aminoimidazole ribotide => 4-Amino-2-methyl-5-(phosphooxymethyl)pyrimidine. Aminoimidazole ribotide + S-Adenosyl-L-methionine <=> 4-Amino-2-methyl-5-(phosphooxymethyl)pyrimidine + 5'-Deoxyadenosine + L-Methionine + Formate + CO (R03472, EC 4.1.99.17). Catalysed by phosphomethylpyrimidine synthase: PSNIH1_06690.
Step 7: 4-Amino-2-methyl-5-(phosphooxymethyl)pyrimidine => 4-Amino-5-hydroxymethyl-2-methylpyrimidine diphosphate. ATP + 4-Amino-2-methyl-5-(phosphooxymethyl)pyrimidine <=> ADP + 4-Amino-5-hydroxymethyl-2-methylpyrimidine diphosphate (R04509, EC 2.7.4.7). Catalysed by hydroxymethylpyrimidine/phosphomethylpyrimidine kinase: PSNIH1_16100.
Step 8: 4-Amino-5-hydroxymethyl-2-methylpyrimidine diphosphate + 2-(2-Carboxy-4-methylthiazol-5-yl)ethyl phosphate => Thiamin monophosphate. 4-Amino-5-hydroxymethyl-2-methylpyrimidine diphosphate + 2-(2-Carboxy-4-methylthiazol-5-yl)ethyl phosphate <=> Thiamin monophosphate + Diphosphate + CO2 (R10712, EC 2.5.1.3). Catalysed by thiamine-phosphate pyrophosphorylase: PSNIH1_06685.
Step 9: Thiamin monophosphate => Thiamin diphosphate. ATP + Thiamin monophosphate <=> ADP + Thiamin diphosphate (R00617, EC 2.7.4.16). Catalysed by thiamine-monophosphate kinase: PSNIH1_09475.

[Reaction sequence 2 (genes listed for only part of it)]
Step 1: 5-(2-Hydroxyethyl)-4-methylthiazole => 4-Methyl-5-(2-phosphooxyethyl)thiazole. Reaction R04448. No gene is listed for this step.
Step 2: New starting compound: 4-Amino-5-hydroxymethyl-2-methylpyrimidine => 4-Amino-2-methyl-5-(phosphooxymethyl)pyrimidine. ATP + 4-Amino-5-hydroxymethyl-2-methylpyrimidine <=> ADP + 4-Amino-2-methyl-5-(phosphooxymethyl)pyrimidine (R03471, EC 2.7.1.49). Catalysed by hydroxymethylpyrimidine/phosphomethylpyrimidine kinase: PSNIH1_16100.
Step 3: 4-Amino-2-methyl-5-(phosphooxymethyl)pyrimidine => 4-Amino-5-hydroxymethyl-2-methylpyrimidine diphosphate. Reaction R04509 (PSNIH1_16100), as in step 7 of reaction sequence 1.
Step 4: 4-Amino-5-hydroxymethyl-2-methylpyrimidine diphosphate + 4-Methyl-5-(2-phosphooxyethyl)thiazole => Thiamin monophosphate. 4-Amino-5-hydroxymethyl-2-methylpyrimidine diphosphate + 4-Methyl-5-(2-phosphooxyethyl)thiazole <=> Diphosphate + Thiamin monophosphate (R03223, EC 2.5.1.3). Catalysed by thiamine-phosphate pyrophosphorylase: PSNIH1_06685.

[Further reactions]
- Thiamin monophosphate => Thiamine. Thiamin monophosphate + H2O <=> Thiamine + Orthophosphate (R02135, EC 3.1.3.1, 3.1.3.100). Catalysed by alkaline phosphatase: PSNIH1_15000; ribosome biogenesis GTPase / thiamine phosphate phosphatase: PSNIH1_04015.
- Thiamin diphosphate => Thiamin monophosphate. Thiamin diphosphate + H2O <=> Thiamin monophosphate + Orthophosphate (R00615, EC 3.6.1.-). Catalysed by ribosome biogenesis GTPase / thiamine phosphate phosphatase: PSNIH1_04015.
- Thiamin diphosphate => Thiamin triphosphate. Thiamin diphosphate + ADP <=> Thiamin triphosphate + AMP (R11319, EC 2.7.4.3). Catalysed by adenylate kinase: adk (PSNIH1_09775).
- Thiamine => Thiamin monophosphate. ATP + Thiamine <=> ADP + Thiamin monophosphate (R02134, EC 2.7.1.89). Catalysed by thiamine kinase: PSNIH1_11970.
- D-Glyceraldehyde 3-phosphate + Pyruvate => 1-Deoxy-D-xylulose 5-phosphate. Pyruvate + D-Glyceraldehyde 3-phosphate <=> 1-Deoxy-D-xylulose 5-phosphate + CO2 (R05636, EC 2.2.1.7). Catalysed by 1-deoxy-D-xylulose-5-phosphate synthase: PSNIH1_09490.
- [Enzyme]-cysteine + L-Cysteine => [Enzyme]-S-sulfanylcysteine. [Enzyme]-cysteine + L-Cysteine <=> [Enzyme]-S-sulfanylcysteine + L-Alanine (R07460, EC 2.8.1.7). Catalysed by cysteine desulfurase: PSNIH1_01390.

The pathway described above: Thiamine metabolism - Pantoea sp. PSNIH1
KEGG pathway pant00730
Class: Metabolism > Metabolism of cofactors and vitamins
